Nicotinate and nicotinamide metabolism in Ligilactobacillus salivarius CECT 5713
Subsystem of Lactobacillus salivarius CECT 5713 (Tjmoutinho/Lactobacillus), a genome-scale metabolic model of Ligilactobacillus salivarius CECT 5713. It holds 8 reactions and 11 genes.
The model file names no subsystems; reactions are grouped by the subsystem or pathway that their identifiers have in BiGG, VMH, KEGG or MetaCyc, so a group may be only a fragment of its pathway.

1. Nicotinamide amidohydrolase, EC 3.5.1.19, 3.5.1.4
   H2O + Nicotinamide => NH3 + Niacin  (cytosol)
   Genes: 712961_._3_._peg_._1287 or 712961_._3_._peg_._1895 or 712961_._3_._peg_._1896

2. Nicotinate D-ribonucleotide:diphosphate phosphoribosyltransferase, EC 2.4.2.11
   PPi + Nicotinate ribonucleotide <=> PRPP + Niacin  (cytosol)
   Genes: 712961_._3_._peg_._1004 or 712961_._3_._peg_._1846 or 712961_._3_._peg_._1897

3. Nicotinate-nucleotide:pyrophosphate phosphoribosyltransferase (carboxylating), EC 2.4.2.19
   H+ + PRPP + Quinolinate => CO2 + PPi + Nicotinate ribonucleotide  (cytosol)
   Genes: 712961_._3_._peg_._1052

4. ATP:nicotinamide-nucleotide adenylyltransferase, EC 2.7.7.1, 2.7.7.18
   ATP + Nicotinate ribonucleotide <=> PPi + Deamido-NAD  (cytosol)
   Genes: 712961_._3_._peg_._214 or 712961_._3_._peg_._214

5. deamido-NAD+:ammonia ligase (AMP-forming), EC 6.3.1.5, 6.3.5.1
   ATP + NH3 + Deamido-NAD => NAD + PPi + AMP + 2 H+  (cytosol)
   Genes: 712961_._3_._peg_._1003

6. ATP:N-ribosylnicotinamide 5'-phosphotransferase, EC 2.7.1.22
   ATP + N-Ribosylnicotinamide <=> ADP + H+ + Nicotinamide ribonucleotide  (cytosol)
   Genes: 712961_._3_._peg_._292

7. ATP:nicotinamide-nucleotide adenylyltransferase, EC 2.7.7.1, 2.7.7.18
   ATP + Nicotinamide ribonucleotide <=> NAD + PPi  (cytosol)
   Genes: 712961_._3_._peg_._214

8. ATP:NAD+ 2'-phosphotransferase, EC 2.7.1.23
   ATP + NAD <=> NADP + ADP + H+  (cytosol)
   Genes: 712961_._3_._peg_._1047